Gut microbiome atlas model msp_0032: Pantothenate and CoA biosynthesis
Organism: Alistipes onderdonkii (metagenomic species pangenome msp_0032)
13 reactions.
The model file names no subsystems; reactions are grouped by the subsystem or pathway that their identifiers have in BiGG, VMH, KEGG or MetaCyc, so a group may be only a fragment of its pathway.

- 2 Pyruvate + H+ -> CO2 + ALCTT in the cytosol. 2-Acetolactate pyruvate-lyase (carboxylating) (EC 2.2.1.6, 4.1.3.18), no gene assigned.
- NADPH + H+ + ALCTT -> NADP + 2,3-Dihydroxy-isovalerate in the cytosol. 2,3-Dihydroxy-3-methylbutanoate:NADP+ oxidoreductase (isomerizing) (EC 1.1.1.86), no gene assigned.
- 2,3-Dihydroxy-isovalerate -> H2O + 3-Methyl-2-oxobutanoate in the cytosol. 2,3-Dihydroxy-3-methylbutanoate hydro-lyase (EC 4.2.1.9), no gene assigned.
- H2O + 3-Methyl-2-oxobutanoate + 5-10-Methylenetetrahydrofolate <-> Tetrahydrofolate + 2-Dehydropantoate in the cytosol. 5,10-Methylenetetrahydrofolate:3-methyl-2-oxobutanoate (EC 2.1.2.11), no gene assigned.
- NADPH + H+ + 2-Dehydropantoate -> NADP + Pantoate in the cytosol. (R)-Pantoate:NADP+ 2-oxidoreductase (EC 1.1.1.169), no gene assigned.
- ATP + Pantetheine -> ADP + Phosphopantetheine in the cytosol. ATP:pantothenate 4'-phosphotransferase (EC 2.7.1.33, 2.7.1.34), no gene assigned.
- ATP + Phosphopantetheine <-> PPi + Dephospho-CoA in the cytosol. ATP:pantetheine-4'-phosphate adenylyltransferase (EC 2.7.7.3), no gene assigned.
- ATP + Dephospho-CoA -> ADP + CoA in the cytosol. ATP:dephospho-CoA 3'-phosphotransferase (EC 2.7.1.24), no gene assigned.
- H2O + Dephospho-CoA -> AMP + Phosphopantetheine in the cytosol. Dephospho-CoA nucleotidohydrolase (EC 3.6.1.9), no gene assigned.
- ATP + N-Pantothenoylcysteine <-> ADP + (R)-4'-Phosphopantothenoyl-L-cysteine in the cytosol. ATP:pantothenate 4'-phosphotransferase (EC 2.7.1.33), no gene assigned.
- H+ + (R)-4'-Phosphopantothenoyl-L-cysteine -> CO2 + Phosphopantetheine in the cytosol. N-[(R)-4'-Phosphopantothenoyl]-L-cysteine carboxy-lyase (EC 4.1.1.36), no gene assigned.
- ATP + PAN -> ADP + 4-phosphopantothenate in the cytosol. ATP:pantothenate 4'-phosphotransferase (EC 2.7.1.33), no gene assigned.
- CTP + L-Cysteine + 4-phosphopantothenate -> PPi + CMP + (R)-4'-Phosphopantothenoyl-L-cysteine in the cytosol. phosphopantothenate-cysteine ligase (EC 6.3.2.5), no gene assigned.